Phenylpropanoid biosynthesis in Burkholderia mallei (strain ATCC 23344)
Subsystem of Path2Models BMID000000141573, a genome-scale metabolic model of Burkholderia mallei (strain ATCC 23344). It holds 3 reactions and 1 gene.
The model assigns no subsystems; reactions are grouped by the KEGG pathway of their KEGG reaction, so a group may be only a fragment of its pathway. Arrows are two-way because the pipeline did not curate directions.

- 4-hydroxycinnamyl alcohol <=> p-hydroxyphenyl lignin in the intracellular. Donor:hydrogen-peroxide oxidoreductase (EC 1.11.1.21, 1.11.1.7), encoded by BMA2391.
- coniferol <=> guaiacyl lignin in the intracellular. Donor:hydrogen-peroxide oxidoreductase (EC 1.11.1.21, 1.11.1.7), encoded by BMA2391.
- sinapyl alcohol <=> syringal lignin in the intracellular. Donor:hydrogen-peroxide oxidoreductase (EC 1.11.1.21, 1.11.1.7), encoded by BMA2391.